100_or_mb1_mdr_rdr_dp_mb2_lib_bz_fix (JorgeAEP/JorgeEspejel_MasterThesis): Mannan Metabolism
Organism: an organism or community that the file does not name
3 reactions and 1 gene.
The model file names no subsystems; reactions are grouped by the subsystem or pathway that their identifiers have in BiGG, VMH, KEGG or MetaCyc, so a group may be only a fragment of its pathway.

1. Mannase (MANA3)
   H2O + Mannotetraose => D-Mannose + Mannotriose (beta-1,4)  (cytosol)
   Genes: DNMBOK_03264

2. Mannase (MANA2)
   H2O + Mannotriose (beta-1,4) => D-Mannose + Mannobiose (beta-1,4)  (cytosol)
   Genes: DNMBOK_03264

3. Mannase (MANA1)
   H2O + Mannobiose (beta-1,4) => 2 D-Mannose  (cytosol)
   Genes: DNMBOK_03264